AOryzifermentans (Anna-cell/mimeco): L-ornithine biosynthesis II
Organism: an organism or community that the file does not name
3 reactions and 2 genes.

- ATP + L-Glutamate ⇌ ADP + L-Glutamyl 5-phosphate in the cytosol. ATP:L-glutamate 5-phosphotransferase (EC 2.7.2.11), encoded by WP_089179327.1. KEGG R00239; MetaNetX MNXR100277.
- H+ + NADPH + L-Glutamyl 5-phosphate → Phosphate + NADP + L-Glutamate5-semialdehyde in the cytosol. L-glutamate-5-semialdehyde:NADP+ 5-oxidoreductase (phosphorylating) (EC 1.2.1.41), encoded by WP_063353524.1. KEGG R03313; MetaNetX MNXR99896.
- NADPH + L-Glutamyl 1-phosphate → Phosphate + NADP + L-Glutamate1-semialdehyde in the cytosol. (S)-4-Amino-5-oxopentanoate:NADP+ 5-oxidoreductase (EC 1.2.1.41), encoded by WP_063353524.1.

Genes: WP_089179327.1, WP_063353524.1